Pyruvate metabolism in an organism or community that the file does not name
Subsystem of allOutput (diCenzo-GC/S_meliloti_pSymA_swapping), a genome-scale metabolic model of an organism or community that the file does not name. It holds 10 reactions and 18 genes.
The model file names no subsystems; reactions are grouped by the subsystem or pathway that their identifiers have in BiGG, VMH, KEGG or MetaCyc, so a group may be only a fragment of its pathway.

reaction | equation | compartment | EC | gene rule | PMID
rxn00227_c0: Acetyl phosphate phosphohydrolase | H2O + Acetylphosphate => 2 H+ + Phosphate + Acetate | cytosol | 3.6.1.7 | Annotated_BL225C.CDS.6804 | -
rxn00330_c0: L-Malate glyoxylate-lyase (CoA-acetylating) | H2O + Acetyl-CoA + Glyoxalate => CoA + H+ + L-Malate | cytosol | 2.3.3.9, 4.1.3.2 | Annotated_BL225C.CDS.10304 | -
rxn00159_c0: (S)-Malate:NADP+ oxidoreductase(oxaloacetate-decarboxylating) | NAD + L-Malate => NADH + Pyruvate + CO2 | cytosol | 1.1.1.38, 1.1.1.39 | Annotated_BL225C.CDS.8723 | -
rxn00146: (R)-Lactate:ferricytochrome-c 2-oxidoreductase | D-Lactate + Cytochrome c3+ <=> H+ + Pyruvate + Cytochrome c2+ | cytosol | 1.1.2.4 | Annotated_BL225C.CDS.9092 | -
rxn00145_c0: (S)-Lactate:ferricytochrome-c 2-oxidoreductase | 2 Cytochrome c3+ + L-Lactate <=> 2 H+ + Pyruvate + 2 Cytochrome c2+ | cytosol | 1.1.2.3 | Annotated_BL225C.CDS.9251 or Annotated_BL225C.CDS.7234 or Annotated_BL225C.CDS.12259 | -
rxn00151_c0: ATP:pyruvate,orthophosphate phosphotransferase | H+ + Phosphate + ATP + Pyruvate <=> PPi + AMP + Phosphoenolpyruvate | cytosol | 2.7.9.1 | Annotated_BL225C.CDS.7690 | -
rxn00161_c0: (S)-Malate:NADP+ oxidoreductase(oxaloacetate-decarboxylating) | NADP + L-Malate => NADPH + Pyruvate + CO2 | cytosol | 1.1.1.40 | Annotated_BL225C.CDS.7175 | -
rxn01053_c0: (S)-lactaldehyde:NAD+ oxidoreductase | NAD + H2O + L-Lactaldehyde <=> NADH + 2 H+ + L-Lactate | cytosol | 1.2.1.-, 1.2.1.21, 1.2.1.22 | ((Annotated_BL225C.CDS.10192 or Annotated_BL225C.CDS.12216) or (Annotated_BL225C.CDS.7378 and Annotated_BL225C.CDS.7378)) or ((Annotated_BL225C.CDS.3971 or Annotated_BL225C.CDS.12091)) | -
rxn01274_c0: S-(2-Hydroxyacyl)glutathione hydrolase | H2O + (R)-S-Lactoylglutathione => GSH + H+ + D-Lactate | cytosol | 3.1.2.6 | Annotated_BL225C.CDS.9627 or Annotated_BL225C.CDS.12286 or Annotated_BL225C.CDS.12285 | -
rxn01834_c0: S Lactoylglutathione methylglyoxal lyase isomerizing | (R)-S-Lactoylglutathione <=> GSH + 2-Oxopropanal | cytosol | 4.4.1.5 | Annotated_BL225C.CDS.8606 | -

Genes: Annotated_BL225C.CDS.9092, Annotated_BL225C.CDS.9251, Annotated_BL225C.CDS.7234, Annotated_BL225C.CDS.12259, Annotated_BL225C.CDS.7690, Annotated_BL225C.CDS.8723, Annotated_BL225C.CDS.7175, Annotated_BL225C.CDS.6804, Annotated_BL225C.CDS.10304, Annotated_BL225C.CDS.10192, Annotated_BL225C.CDS.12216, Annotated_BL225C.CDS.7378, Annotated_BL225C.CDS.3971, Annotated_BL225C.CDS.12091, Annotated_BL225C.CDS.9627, Annotated_BL225C.CDS.12286, Annotated_BL225C.CDS.12285, Annotated_BL225C.CDS.8606